Aflatoxin biosynthesis in Rhodococcus equi (strain 103S)
Subsystem of Path2Models BMID000000141792, a genome-scale metabolic model of Rhodococcus equi (strain 103S). It holds 1 reaction and 3 genes.
The model assigns no subsystems; reactions are grouped by the KEGG pathway of their KEGG reaction, so a group may be only a fragment of its pathway. Arrows are two-way because the pipeline did not curate directions.

reaction | equation | compartment | EC | gene rule | PMID
Acetyl-CoA:carbon-dioxide ligase (ADP-forming) | H(+) + malonyl-CoA(5-) + ADP + phosphate ⇌ acetyl-CoA(4-) + ATP + bicarbonate | intracellular | 6.4.1.2 | REQ_10170 or REQ_33920 or REQ_36030 | -